Pathway: Vancomycin resistance - Pseudomonas alvandae B21-020
KEGG pathway pcas01502
Organism: Pseudomonas alvandae B21-020 (Prokaryotes > Bacteria > other Gammaproteobacteria > Pseudomonas)
The steps and any description are KEGG's general ones. This genome's genes are matched to them by orthology.
Class: Human Diseases > Drug resistance: antimicrobial

Genes:
  LOY40_05075: D-alanine--D-alanine ligase [K01921; EC 6.3.2.4]
  alr (LOY40_28325): alanine racemase [K01775; EC 5.1.1.1]
  LOY40_05045: UDP-N-acetylmuramoyl-tripeptide--D-alanyl-D-alanine ligase [K01929; EC 6.3.2.10]
  mraY (LOY40_05050): phospho-N-acetylmuramoyl-pentapeptide-transferase [K01000; EC 2.7.8.13]
  murG (LOY40_05065): undecaprenyldiphospho-muramoylpentapeptide beta-N-acetylglucosaminyltransferase [K02563; EC 2.4.1.227]
